Alcanivorax-pacificus (paromita98/RECONSTRUCTION-OF-GENOME-SCALE-METABOLIC-MODEL): MUC-GLYCAN DEG
Organism: Isoalcanivorax pacificus
8 reactions and 1 gene.

1. chitobiose N-acetylglucosaminohydrolase (rxn00016_c0), EC 3.2.1.52, 3.2.1.29, 3.2.1.30
   H2O + Chitobiose → 2 N-Acetyl-D-glucosamine  (cytosol)
   Genes: NZ_CP004387_1_2254405_2253464

2. beta-D-Galactosyl-1,4-beta-D-glucosylceramide N-acetylhexosaminohydrolase (rxn02495_c0), EC 3.2.1.52, 3.2.1.29, 3.2.1.30
   H2O + GA2 → N-Acetyl-D-chondrosamine + LacCer  (cytosol)
   Genes: NZ_CP004387_1_2254405_2253464

3. Trihexosylceramide N-acetylhexosaminohydrolase (rxn02922_c0), EC 3.2.1.52, 3.2.1.29, 3.2.1.30
   H2O + Globoside → N-Acetyl-D-chondrosamine + Trihexosylceramide  (cytosol)
   Genes: NZ_CP004387_1_2254405_2253464

4. N-Acetyl-D-galactosaminyl-(N-acetylneuraminyl)-D-galactosyl-D- glucosylceramide N-acetylhexosaminohydrolase (rxn06737_c0), EC 3.2.1.52, 3.2.1.29, 3.2.1.30
   H2O + GM2 → N-Acetyl-D-chondrosamine + GM3  (cytosol)
   Genes: NZ_CP004387_1_2254405_2253464

5. chitobiose N-acetylglucosaminohydrolase (rxn15005_c0), EC 3.2.1.52, 3.2.1.29, 3.2.1.30
   H2O + Chitobiose → 2 N-Acetyl-beta-D-glucosamine  (cytosol)
   Genes: NZ_CP004387_1_2254405_2253464

6. beta-D-Galactosyl-1,4-beta-D-glucosylceramide N-acetylhexosaminohydrolase (rxn15406_c0), EC 3.2.1.52, 3.2.1.29, 3.2.1.30
   H2O + GA2 → LacCer + N-Acetyl-beta-D-galactosamine  (cytosol)
   Genes: NZ_CP004387_1_2254405_2253464

7. Trihexosylceramide N-acetylhexosaminohydrolase (rxn15451_c0), EC 3.2.1.52, 3.2.1.29, 3.2.1.30
   H2O + Globoside → Trihexosylceramide + N-Acetyl-beta-D-galactosamine  (cytosol)
   Genes: NZ_CP004387_1_2254405_2253464

8. N-Acetyl-D-galactosaminyl-(N-acetylneuraminyl)-D-galactosyl-D- glucosylceramide N-acetylhexosaminohydrolase (rxn15478_c0), EC 3.2.1.52, 3.2.1.29, 3.2.1.30
   H2O + GM2 → GM3 + N-Acetyl-beta-D-galactosamine  (cytosol)
   Genes: NZ_CP004387_1_2254405_2253464